Glycine and Serine Metabolism in Pseudomonas aeruginosa UCBPP-PA14
Subsystem of Pseudomonas aeruginosa PA14 (Biobuilder-ai/coculture_Bmeg_Paer), a genome-scale metabolic model of Pseudomonas aeruginosa UCBPP-PA14. It holds 9 reactions and 14 genes.
The model file names no subsystems; reactions are grouped by the subsystem or pathway that their identifiers have in BiGG, VMH, KEGG or MetaCyc, so a group may be only a fragment of its pathway.

1. Phosphoglycerate dehydrogenase, EC 1.1.1.95
   3-Phospho-D-glycerate + Nicotinamide adenine dinucleotide → 3-Phosphohydroxypyruvate + H+ + Nicotinamide adenine dinucleotide - reduced  (cytosol)
   Genes: PA14_04110

2. Phosphoserine phosphatase (L-serine), EC 3.1.3.3
   H2O + O-Phospho-L-serine → Phosphate + L-Serine  (cytosol)
   Genes: PA14_65560

3. Glycine hydroxymethyltransferase, reversible, EC 2.1.2.1
   L-Serine + 5,6,7,8-Tetrahydrofolate ⇌ Glycine + H2O + 5,10-Methylenetetrahydrofolate  (cytosol)
   Genes: PA14_71460 or PA14_33010 or PA14_60890

4. L-serine dehydrogenase, EC 1.1.1.276, 1.1.1.313
   Nicotinamide adenine dinucleotide phosphate + L-Serine ⇌ 2-Aminomalonate semialdehyde + H+ + Nicotinamide adenine dinucleotide phosphate - reduced  (cytosol)
   Genes: PA14_64840

5. L-serine deaminase, EC 4.3.1.19, 4.3.1.15, 4.3.1.17
   L-Serine → Ammonium + Pyruvate  (cytosol)
   Genes: PA14_71060 or PA14_33030

6. Sarcosine oxidase, EC 1.5.3.1
   H2O + O2 + Sarcosine → Formaldehyde + Glycine + Hydrogen peroxide  (cytosol)
   Genes: PA14_71470 and PA14_71490 and PA14_71500 and PA14_71510

7. D-serine deaminase, EC 4.3.1.18
   D-Serine → Ammonium + Pyruvate  (cytosol)
   Genes: PA14_20650

8. (S)-alpha-hydroxyglutarate dehydrogenase, EC 1.1.1.272, 1.1.1.399
   (S)-2-Hydroxyglutarate + Nicotinamide adenine dinucleotide ⇌ 2-Oxoglutarate + H+ + Nicotinamide adenine dinucleotide - reduced  (cytosol)
   Genes: PA14_04110

9. S-2-hydroxyglutarate oxidase
   (S)-2-Hydroxyglutarate + O2 → 2-Oxoglutarate + Hydrogen peroxide  (cytosol)
   Genes: PA14_67970